AGORA2 Streptococcus sp GMD5S: Starch and sucrose metabolism
Organism: Streptococcus sp GMD5S
13 reactions and 5 genes.

- Maltose + maltotriose → D-glucose + Maltotetraose in the cytosol. Amylomaltase (maltotriose) (EC 2.4.1.25), encoded by GMD5S_RS0206935. MetaNetX MNXR94163.
- Water + alpha-Methyl-D-glucoside ⇌ D-glucose + methanol in the cytosol. beta-glucosidase (methyl-alpha-D-glucoside) (EC 3.2.1.21), encoded by GMD5S_RS0200870. MetaNetX MNXR94312.
- Water + beta-Methylglucoside ⇌ D-glucose + methanol in the cytosol. beta-glucosidase (EC 3.2.1.21), encoded by GMD5S_RS0200870. MetaNetX MNXR94313.
- Maltose + Maltotetraose → D-glucose + maltopentaose in the cytosol. Amylomaltase (maltotetraose) (EC 2.4.1.25), encoded by GMD5S_RS0206935. MetaNetX MNXR94164.
- Maltose + maltopentaose → D-glucose + Maltohexaose in the cytosol. Amylomaltase (maltopentaose) (EC 2.4.1.25), encoded by GMD5S_RS0206935. MetaNetX MNXR94165.
- Maltose + Maltohexaose → D-glucose + maltoheptaose in the cytosol. Amylomaltase (maltohexaose) (EC 2.4.1.25), encoded by GMD5S_RS0206935. MetaNetX MNXR94166.
- maltoheptaose + hydrogenphosphate ⇌ D-Glucose 1-phosphate + Maltohexaose in the cytosol. Maltodextrin phosphorylase (maltoheptaose) (EC 2.4.1.1), encoded by GMD5S_RS0206930. MetaNetX MNXR39736.
- maltopentaose + hydrogenphosphate ⇌ D-Glucose 1-phosphate + Maltotetraose in the cytosol. Maltodextrin phosphorylase (maltopentaose) (EC 2.4.1.1), encoded by GMD5S_RS0206930. MetaNetX MNXR83380.
- Maltohexaose + hydrogenphosphate ⇌ D-Glucose 1-phosphate + maltopentaose in the cytosol. Maltodextrin phosphorylase (maltohexaose) (EC 2.4.1.1), encoded by GMD5S_RS0206930. MetaNetX MNXR39735.
- cellobiose + Water → 2 D-glucose in the cytosol. 1,4-beta-D-Glucan glucohydrolase (EC 3.2.1.21), encoded by GMD5S_RS0200870. MetaNetX MNXR6106.
- ADP alpha-D-glucoside(2-) → ADP + Glycogen + proton in the cytosol. glycogen synthase (ADPGlc) (EC 2.4.1.21), encoded by GMD5S_RS0201805. MetaNetX MNXR80378.
- Glycogen + hydrogenphosphate → D-Glucose 1-phosphate in the cytosol. glycogen phosphorylase, encoded by GMD5S_RS0206930. MetaNetX MNXR93939.
- Acetyl-CoA + Maltose ⇌ Acetyl-maltose + Coenzyme A in the cytosol. maltose O-acetyltransferase (EC 2.3.1.79), encoded by GMD5S_RS0206805. MetaNetX MNXR3392.